Cardiolipin Biosynthesis CL(14:0/a-15:0/i-20:0/24:0) (PW204382)

Organism: Homo sapiens
Category: Metabolic

Summary
Cardiolipin (CL) is an important component of the inner mitochondrial membrane where it constitutes about 20% of the total lipid composition. It is essential for the optimal function of numerous enzymes that are involved in mitochondrial energy metabolism (Wikipedia). Cardiolipin biosynthesis occurs mainly in the mitochondria, but there also exists an alternative synthesis route for CDP-diacylglycerol that takes place in the endoplasmic reticulum. This second route may supplement this pathway. All membrane-localized enzymes are coloured dark green in the image. First, dihydroxyacetone phosphate (or glycerone phosphate) from glycolysis is used by the cytosolic enzyme glycerol-3-phosphate dehydrogenase [NAD(+)] to synthesize sn-glycerol 3-phosphate. Second, the mitochondrial outer membrane enzyme glycerol-3-phosphate acyltransferase esterifies an acyl-group to the sn-1 position of sn-glycerol 3-phosphate to form 1-acyl-sn-glycerol 3-phosphate (lysophosphatidic acid or LPA). Third, the enzyme 1-acyl-sn-glycerol-3-phosphate acyltransferase converts LPA into phosphatidic acid (PA or 1,2-diacyl-sn-glycerol 3-phosphate) by esterifying an acyl-group to the sn-2 position of the glycerol backbone. PA is then transferred to the inner mitochondrial membrane to continue cardiolipin synthesis. Fourth, magnesium-dependent phosphatidate cytidylyltransferase catalyzes the conversion of PA into CDP-diacylglycerol. Fifth, CDP-diacylglycerol--glycerol-3-phosphate 3-phosphatidyltransferase synthesizes phosphatidylglycerophosphate (PGP). Sixth, phosphatidylglycerophosphatase and protein-tyrosine phosphatase dephosphorylates PGP to form phosphatidylglycerol (PG). Last, cardiolipin synthase catalyzes the synthesis of cardiolipin by transferring a phosphatidyl group from a second CDP-diacylglycerol to PG. It requires a divalent metal cation cofactor.

References
PMID 16678169, PMID 21173190, PMID 22409430, PMID 18238778, PMID 16460752